One subsystem of Genome-scale model of Yarrowia lipolytica W29 (yhong075-sketch/iyali26_gem), a genome-scale metabolic model of Yarrowia lipolytica: 4 reactions.

- phosphatidate [endosomal membrane] ⇌ phosphatidate [mitochondrial membrane]. phosphatidate transport, ER membrane-mitochondrial membrane, no gene assigned.
- phosphatidyl-L-serine [endosomal membrane] ⇌ phosphatidyl-L-serine [mitochondrial membrane]. phosphatidyl-L-serine transport, ER membrane-mitochondrial membrane, no gene assigned.
- phosphatidylethanolamine [mitochondrial membrane] ⇌ phosphatidylethanolamine [endosomal membrane]. phosphatidylethanolamine transport, mitochondrial membrane-ER membrane, no gene assigned.
- phosphatidylcholine [endosomal membrane] ⇌ phosphatidylcholine [mitochondrial membrane]. phosphatidylcholine transport, ER membrane-mitochondrial membrane, no gene assigned. MetaNetX MNXR156961.

Subsystem: Transport, ER membrane to mitochondrial membrane